Propanoate metabolism in Clostridium difficile (strain 630)
Subsystem of Path2Models BMID000000140656, a genome-scale metabolic model of Clostridium difficile (strain 630). It holds 11 reactions and 19 genes.
The model assigns no subsystems; reactions are grouped by the KEGG pathway of their KEGG reaction, so a group may be only a fragment of its pathway. Arrows are two-way because the pipeline did not curate directions.

1. beta-alanine:2-oxoglutarate aminotransferase (MNXR32735_i), EC 2.6.1.19, 2.6.1.55
   3-oxopropanoate + L-glutamate <-> beta-alanine zwitterion + 2-oxoglutarate  (intracellular)
   Genes: CD630_21580 or MetaCyc_GJFE_2367_MONOMER

2. L-Alanine:3-oxopropanoate aminotransferase (MNXR738_i), EC 2.6.1.18
   3-oxopropanoate + L-alanine zwitterion <-> beta-alanine zwitterion + pyruvate  (intracellular)
   Genes: CD630_21580

3. Propane-1,3-diol:NAD+ 1-oxidoreductase (MNXR15038_i), EC 1.1.1.1, 1.1.1.202
   H(+) + NADH(2-) + propanal <-> propan-1-ol + NAD(+)  (intracellular)
   Genes: CD630_02740

4. 2-Hydroxybutyrate:NAD+ oxidoreductase (MNXR96_i), EC 1.1.1.27
   H(+) + NADH(2-) + 2-oxobutanoate <-> 2-hydroxybutyrate + NAD(+)  (intracellular)
   Genes: CD630_21640

5. glycerone-phosphate phosphate-lyase (methylglyoxal-forming) (MNXR3520_i), EC 4.2.3.3
   methylglyoxal + phosphate <-> glycerone phosphate  (intracellular)
   Genes: CD630_11530 or MetaCyc_GJFE_1316_MONOMER

6. Acetyl-CoA:carbon-dioxide ligase (ADP-forming) (MNXR358_i), EC 6.4.1.2
   H(+) + malonyl-CoA(5-) + ADP + phosphate <-> acetyl-CoA(4-) + ATP + bicarbonate  (intracellular)
   Genes: CD630_19360 or CD630_19370 or CD630_19380 or CD630_19390

7. Acetyl-CoA:acetyl-CoA C-acetyltransferase (MNXR341_i), EC 2.3.1.16, 2.3.1.9
   CoA + acetoacetyl-CoA(4-) <-> 2 acetyl-CoA(4-)  (intracellular)
   Genes: CD630_10590 or CD630_26760

8. Acetoacetyl-CoA:acetate CoA-transferase (MNXR340_i), EC 2.8.3.8
   acetoacetate + acetyl-CoA(4-) <-> acetoacetyl-CoA(4-) + acetate  (intracellular)
   Genes: CD630_26770 or CD630_26780

9. ATP:propanoate phosphotransferase (MNXR4375_i), EC 2.7.2.1, 2.7.2.15
   ATP + propionate <-> propanoyl phosphate + ADP  (intracellular)
   Genes: CD630_11750

10. propanoyl-CoA:phosphate propanoyltransferase (MNXR4501_i), EC 2.3.1.8, 2.3.1.n10
   CoA + propanoyl phosphate <-> propionyl-CoA(4-) + phosphate  (intracellular)
   Genes: CD630_26830

11. propanoyl-CoA:formate C-propanoyltransferase (MNXR3938_i), EC 2.3.1.54
   formate + propionyl-CoA(4-) <-> CoA + 2-oxobutanoate  (intracellular)
   Genes: CD630_07590 or CD630_11200 or CD630_32820

Genes: CD630_10590, CD630_26760, CD630_21580, MetaCyc_GJFE_2367_MONOMER, CD630_02740, CD630_11530, MetaCyc_GJFE_1316_MONOMER, CD630_19360, CD630_19370, CD630_19380, CD630_19390, CD630_26830, CD630_07590, CD630_11200, CD630_32820, CD630_11750, CD630_26770, CD630_26780, CD630_21640